Lysine Metabolism in Klebsiella pneumoniae strain KP12796
Subsystem of iYL1228 strain model KP12796, a genome-scale metabolic model of Klebsiella pneumoniae strain KP12796. It holds 5 reactions and 5 genes.

- 1,5-Diaminopentane + 2-Oxoglutarate => L-Glutamate + H2O + H+ + Piperideine in the cytosol. Cadaverine aminotranferase, no gene assigned.
- 5-Aminopentanoate + 2-Oxoglutarate <=> L-Glutamate + 5-Oxopentanoate in the cytosol. 5-aminopentanoate:2-oxoglutarate aminotransferase (EC 2.6.1.48), encoded by gabT [KPN_00255].
- H2O + Nicotinamide adenine dinucleotide + 5-Oxopentanoate <=> Glutarate + 2 H+ + Nicotinamide adenine dinucleotide - reduced in the cytosol. Glutarate-semialdehyde:NAD+ oxidoreductase (EC 1.2.1.20), encoded by gabD [KPN_00256] or KPN_04772.
- ATP C10H12N5O13P3 + Coenzyme A + Glutarate => ADP C10H12N5O10P2 + Glutaryl-CoA mitochondria + Phosphate in the cytosol. Glutaryl-CoA synthetase (EC 6.2.1.6), encoded by sucD [KPN_00735].
- 2 H2O + Nicotinamide adenine dinucleotide + Piperideine => 5-Aminopentanoate + H+ + Nicotinamide adenine dinucleotide - reduced in the cytosol. Piperideine dehydrogenase (EC 1.5.1), encoded by garR [KPN_03537].

Genes: gabT, sucD, gabD, KPN_04772, garR